Pathway: Sulfur metabolism - Streptomyces sp. W1SF4
KEGG pathway stws00920
Organism: Streptomyces sp. W1SF4
The steps and any description are KEGG's general ones. This genome's genes are matched to them by orthology.
Only part of this genome's gene assignments is listed here.
Class: Metabolism > Energy metabolism

[Reactions]
Sulfate <=> Adenylyl sulfate. ATP + Sulfate <=> Diphosphate + Adenylyl sulfate (R00529, EC 2.7.7.4). Catalysed by sulfate adenylyltransferase subunit 2: cysD (D1J60_27980).
